Pyrimidine synthesis in Enterococcus faecium E1039
Subsystem of AGORA2 Enterococcus faecium E1039, a genome-scale metabolic model of Enterococcus faecium E1039, version 2.01. It holds 22 reactions and 18 genes.

1. Carbamoyl-Phosphate Synthase (Glutamine-Hydrolysing) (CBPS), EC 6.3.5.5
   2 ATP + L-glutamine + H2O + Bicarbonate => 2 ADP + Carbamoyl phosphate + L-glutamate + 2 H+ + phosphate  (cytosol)
   Genes: 645663.4.829_4.peg or 645663.4.830_1.peg

2. aspartate carbamoyltransferase (ASPCT), EC 2.1.3.2
   L-aspartate + Carbamoyl phosphate => N-Carbamoyl-L-aspartate + H+ + phosphate  (cytosol)
   Genes: 645663.4.827_5.peg

3. Dihydroorotase (DHORTS), EC 3.5.2.3
   (S)-dihydroorotate + H2O <=> N-Carbamoyl-L-aspartate + H+  (cytosol)
   Genes: 645663.4.828_6.peg

4. CTP Synthase (Glutamine) (CTPS2), EC 6.3.4.2
   ATP + L-glutamine + H2O + UTP => ADP + CTP + L-glutamate + 2 H+ + phosphate  (cytosol)
   Genes: 645663.4.2445_19.peg

5. Fumarate dependent DHORD (DHORDfum), EC 1.3.98.1
   (S)-dihydroorotate + Fumarate => Orotate + Succinate  (cytosol)
   Genes: 645663.4.148_9.peg

6. Orotidine-5-phosphate pyrophosphate phosphoribosyltransferase (OROTPT), EC 2.4.2.10
   Orotate + 5-Phospho-alpha-D-ribose 1-diphosphate => Orotidine 5-phosphate + Diphosphate  (cytosol)
   Genes: 645663.4.834_13.peg

7. Orotidine-5-Phosphate Decarboxylase (OMPDC), EC 4.1.1.23
   H+ + Orotidine 5-phosphate => CO2 + UMP  (cytosol)
   Genes: 645663.4.833_14.peg

8. Uridine Kinase (ATP:Uridine) (URIK1), EC 2.7.1.213, 2.7.1.48
   ATP + Uridine => ADP + H+ + UMP  (cytosol)
   Genes: EFME1039_RS13905 or udk

9. cytidine kinase (dCTP:Cytidine) (URIK10), EC 2.7.1.48
   Cytidine + dCTP => CMP + dCDP + H+  (cytosol)
   Genes: EFME1039_RS13905

10. cytidine kinase (dUTP:Cytidine) (URIK11), EC 2.7.1.48
   Cytidine + dUTP => CMP + dUDP + H+  (cytosol)
   Genes: EFME1039_RS13905

11. cytidine kinase (dATP:Cytidine) (URIK12), EC 2.7.1.48
   Cytidine + dATP => CMP + dADP + H+  (cytosol)
   Genes: EFME1039_RS13905

12. cytidine kinase (dGTP:Cytidine) (URIK13), EC 2.7.1.48
   Cytidine + dGTP => CMP + dGDP + H+  (cytosol)
   Genes: EFME1039_RS13905

13. cytidine kinase (dTTP:Cytidine) (URIK14), EC 2.7.1.48
   Cytidine + dTTP => CMP + dTDP + H+  (cytosol)
   Genes: EFME1039_RS13905

14. uridine kinase (GTP:Uridine) (URIK2), EC 2.7.1.48
   GTP + Uridine => GDP + H+ + UMP  (cytosol)
   Genes: EFME1039_RS13905 or udk

15. uridine kinase (ITP:Uridine) (URIK3), EC 2.7.1.48
   ITP(3-) + Uridine => H+ + IDP(3-) + UMP  (cytosol)
   Genes: EFME1039_RS13905 or udk

16. uridine kinase (UTP:Uridine) (URIK4), EC 2.7.1.48
   Uridine + UTP => H+ + UDP + UMP  (cytosol)
   Genes: EFME1039_RS13905

17. uridine kinase (dCTP:Uridine) (URIK5), EC 2.7.1.48
   dCTP + Uridine => dCDP + H+ + UMP  (cytosol)
   Genes: EFME1039_RS13905

18. uridine kinase (dUTP:Uridine) (URIK6), EC 2.7.1.48
   dUTP + Uridine => dUDP + H+ + UMP  (cytosol)
   Genes: EFME1039_RS13905

19. uridine kinase (dATP:Uridine) (URIK7), EC 2.7.1.48
   dATP + Uridine => dADP + H+ + UMP  (cytosol)
   Genes: EFME1039_RS13905

20. uridine kinase (dGTP:Uridine) (URIK8), EC 2.7.1.48
   dGTP + Uridine => dGDP + H+ + UMP  (cytosol)
   Genes: EFME1039_RS13905

21. uridine kinase (dTTP:Uridine) (URIK9), EC 2.7.1.48
   dTTP + Uridine => dTDP + H+ + UMP  (cytosol)
   Genes: EFME1039_RS13905

22. yUMP synthetase (YUMPS), EC 4.2.1.70
   alpha-D-Ribose 5-phosphate + uracil <=> H2O + Pseudouridine 5-phosphate  (cytosol)
   Genes: ((EFME1039_RS14270 or EFME1039_RS09685) and EFME1039_RS12880) or (unknown gene and (E6A31_RS05080 or EFME1039_RS13190) and EFME1039_RS07660 and unknown gene and (EFME1039_RS13895 or EFME1039_RS15200) and unknown gene)

Genes: 645663.4.827_5.peg, 645663.4.829_4.peg, 645663.4.830_1.peg, 645663.4.2445_19.peg, 645663.4.148_9.peg, 645663.4.828_6.peg, 645663.4.833_14.peg, 645663.4.834_13.peg, EFME1039_RS13905, udk, EFME1039_RS14270, EFME1039_RS09685, EFME1039_RS12880, E6A31_RS05080, EFME1039_RS13190, EFME1039_RS07660, EFME1039_RS13895, EFME1039_RS15200